Results_151006_Aerobic_0.25_iMM904_NADcorrected_1127_FTHFLm_g_m_n_c (tlawrence3/Tasmanian-Devil): Transport
Organism: Saccharomyces cerevisiae S288C
25 reactions and 24 genes.
The model file names no subsystems; reactions are grouped by the subsystem or pathway that their identifiers have in BiGG, VMH, KEGG or MetaCyc, so a group may be only a fragment of its pathway.

- Adenosine [extracellular space] -> Adenosine [cytosol]. Adenosine transport in via proton symport, encoded by FUN26 [YAL022C].
- L_Asparagine [extracellular space] <-> L_Asparagine [cytosol]. L asparagine reversible transport via proton symport, encoded by GAP1 [YKR039W] or AGP1 [YCL025C] or GNP1 [YDR508C] or DIP5 [YPL265W].
- L_Aspartate [extracellular space] <-> L_Aspartate [cytosol]. L aspartate reversible transport via proton symport, encoded by AGP3 [YFL055W] or GAP1 [YKR039W] or DIP5 [YPL265W].
- R R 2 3 Butanediol [cytosol] <-> R R 2 3 Butanediol [extracellular space]. R R  butanediol transport, no gene assigned.
- Cytosine [extracellular space] -> Cytosine [cytosol]. Cytosine transport in via proton symport, encoded by FCY2 [YER056C] or FCY21 [YER060W] or FCY22 [YER060W-A] or TPN1 [YGL186C].
- Cytidine [extracellular space] -> Cytidine [cytosol]. Cytidine transport in via proton symport, encoded by FUN26 [YAL022C].
- Fumarate [extracellular space] <-> Fumarate [cytosol]. Fumarate reversible transport via symport, no gene assigned.
- D_Galactose [extracellular space] -> D_Galactose [cytosol]. D galactose transport in via proton symport, encoded by GAL2 [YLR081W] or HXT10 [YFL011W] or HXT11 [YOL156W] or HXT14 [YNL318C] or HXT9 [YJL219W] or STL1 [YDR536W].
- L_Glutamate [extracellular space] <-> L_Glutamate [cytosol]. L glutamate transport via proton symport  reversible, encoded by AGP3 [YFL055W] or STL1 [YDR536W] or GAP1 [YKR039W] or AGP1 [YCL025C] or DIP5 [YPL265W].
- L_Histidine [extracellular space] <-> L_Histidine [cytosol]. L histidine reversible transport via proton symport, encoded by HIP1 [YGR191W] or GAP1 [YKR039W] or AGP1 [YCL025C] or TAT1 [YBR069C].
- Indole 3 acetaldehyde [cytosol] <-> Indole 3 acetaldehyde [extracellular space]. Indoleacetaldehyde transport  extracellular, no gene assigned.
- L_Isoleucine [extracellular space] <-> L_Isoleucine [cytosol]. L isoleucine reversible transport via proton symport, encoded by TAT1 [YBR069C] or GAP1 [YKR039W] or AGP1 [YCL025C] or BAP2 [YBR068C] or BAP3 [YDR046C].
- myo_Inositol [extracellular space] -> myo_Inositol [cytosol]. Inositol transport in via proton symport, encoded by ITR1 [YDR497C] or ITR2 [YOL103W].
- Inosine [extracellular space] -> Inosine [cytosol]. Inosine transport in via proton symport, no gene assigned.
- L_Leucine [extracellular space] <-> L_Leucine [cytosol]. L leucine reversible transport via proton symport, encoded by TAT1 [YBR069C] or GAP1 [YKR039W] or AGP1 [YCL025C] or BAP2 [YBR068C] or BAP3 [YDR046C] or GNP1 [YDR508C].
- L_Malate [extracellular space] <-> L_Malate [cytosol]. L malate reversible transport via proton symport, no gene assigned.
- L_Phenylalanine [extracellular space] <-> L_Phenylalanine [cytosol]. L phenylalanine reversible transport via proton symport, encoded by GAP1 [YKR039W] or AGP1 [YCL025C] or TAT2 [YOL020W] or BAP2 [YBR068C] or BAP3 [YDR046C].
- Riboflavin [extracellular space] -> Riboflavin [cytosol]. Riboflavin transport in via proton symport, no gene assigned.
- L_Serine [extracellular space] <-> L_Serine [cytosol]. L serine reversible transport via proton symport, encoded by AGP3 [YFL055W] or AGP1 [YCL025C] or GNP1 [YDR508C] or GAP1 [YKR039W] or DIP5 [YPL265W].
- Thymidine [extracellular space] -> Thymidine [cytosol]. Thymidine transport in via proton symport, no gene assigned.
- L_Threonine [extracellular space] <-> L_Threonine [cytosol]. L threonine reversible transport via proton symport, encoded by GAP1 [YKR039W] or TAT1 [YBR069C] or AGP1 [YCL025C] or GNP1 [YDR508C].
- L_Tryptophan [extracellular space] <-> L_Tryptophan [cytosol]. L tryptophan reversible transport via proton symport, encoded by TAT1 [YBR069C] or GAP1 [YKR039W] or TAT2 [YOL020W] or BAP2 [YBR068C] or BAP3 [YDR046C].
- L_Tyrosine [extracellular space] <-> L_Tyrosine [cytosol]. L tyrosine reversible transport via proton symport, encoded by TAT1 [YBR069C] or GAP1 [YKR039W] or AGP1 [YCL025C] or BAP2 [YBR068C] or TAT2 [YOL020W] or BAP3 [YDR046C] or AGP1 [YCL025C].
- Uracil [extracellular space] -> Uracil [cytosol]. Uracil transport in via proton symport, encoded by FUR4 [YBR021W].
- L_Valine [extracellular space] <-> L_Valine [cytosol]. L valine reversible transport via proton symport, encoded by GAP1 [YKR039W] or AGP1 [YCL025C] or BAP3 [YDR046C] or TAT1 [YBR069C] or BAP2 [YBR068C].

Genes: FUN26, GAP1, AGP1, GNP1, DIP5, AGP3, FCY2, FCY21, FCY22, TPN1, GAL2, HXT10, HXT11, HXT14, HXT9, STL1, HIP1, TAT1, BAP2, BAP3, ITR1, ITR2, TAT2, FUR4